A KEGG organism pathway
Organism: Drosophila serrata (Eukaryotes > Animals > Insects > Diptera)
The steps and any description are KEGG's general ones. This genome's genes are matched to them by orthology.

Reaction sequence 1:
(1) Glycerone phosphate <=> D-Glyceraldehyde 3-phosphate. D-Glyceraldehyde 3-phosphate <=> Glycerone phosphate (R01015, EC 5.3.1.1). Catalysed by triosephosphate isomerase (TIM): Tpi (110186777).
(2) D-Glyceraldehyde 3-phosphate <=> 3-Phospho-D-glyceroyl phosphate. D-Glyceraldehyde 3-phosphate + Orthophosphate + NAD+ <=> 3-Phospho-D-glyceroyl phosphate + NADH + H+ (R01061, EC 1.2.1.12). Catalysed by glyceraldehyde 3-phosphate dehydrogenase (phosphorylating): 110178231, Gapdh2 (110184488), 110185826.
(3) 3-Phospho-D-glyceroyl phosphate <=> 3-Phospho-D-glycerate. ATP + 3-Phospho-D-glycerate <=> ADP + 3-Phospho-D-glyceroyl phosphate (R01512, EC 2.7.2.3). Catalysed by phosphoglycerate kinase: Pgk (110182342), 110182344.
(4) 3-Phospho-D-glycerate <=> 2-Phospho-D-glycerate. 2-Phospho-D-glycerate <=> 3-Phospho-D-glycerate (R01518, EC 5.4.2.11). Catalysed by 2,3-bisphosphoglycerate-dependent phosphoglycerate mutase: Pglym87 (110176626), Pglym78 (110186598), 110187785.
(5) 2-Phospho-D-glycerate <=> Phosphoenolpyruvate. 2-Phospho-D-glycerate <=> Phosphoenolpyruvate + H2O (R00658, EC 4.2.1.11). Catalysed by enolase 1/2/3: Eno (110181150).
(6) Phosphoenolpyruvate => Pyruvate. ATP + Pyruvate <=> ADP + Phosphoenolpyruvate (R00200, EC 2.7.1.40). Catalysed by pyruvate kinase: 110179818, 110185719, PyK (110187715), 110188027, 110189844.

Reaction sequence 2:
(1) D-Fructose 6-phosphate + D-Glyceraldehyde 3-phosphate <=> D-Erythrose 4-phosphate + D-Xylulose 5-phosphate (R01067, EC 2.2.1.1). Catalysed by transketolase: 110178928, 110187921.
(2) D-Erythrose 4-phosphate + D-Fructose 6-phosphate <=> Sedoheptulose 7-phosphate + D-Glyceraldehyde 3-phosphate. Sedoheptulose 7-phosphate + D-Glyceraldehyde 3-phosphate <=> D-Erythrose 4-phosphate + D-Fructose 6-phosphate (R08575, EC 2.2.1.2). Catalysed by transaldolase: Taldo (110191505).
(3) Sedoheptulose 7-phosphate + D-Glyceraldehyde 3-phosphate <=> D-Ribose 5-phosphate + D-Xylulose 5-phosphate (R01641, EC 2.2.1.1). Catalysed by transketolase: 110178928, 110187921.
(4) D-Xylulose 5-phosphate <=> D-Ribulose 5-phosphate. D-Ribulose 5-phosphate <=> D-Xylulose 5-phosphate (R01529, EC 5.1.3.1). Catalysed by ribulose-phosphate 3-epimerase: Rpe (110191536).
(5) D-Ribulose 5-phosphate <=> D-Ribose 5-phosphate. D-Ribose 5-phosphate <=> D-Ribulose 5-phosphate (R01056, EC 5.3.1.6). Catalysed by ribose 5-phosphate isomerase A: Rpi (110177936).

Reaction sequence 3:
(1) Oxaloacetate + Acetyl-CoA => Citrate. Citrate + CoA <=> Acetyl-CoA + H2O + Oxaloacetate (R00351, EC 2.3.3.1). Catalysed by citrate synthase: 110176608, kdn (110179502).
(2) Citrate => Isocitrate. Citrate <=> cis-Aconitate + H2O (R01325, EC 4.2.1.3). Catalysed by aconitate hydratase: Irp-1A (110177426), mAcon1 (110187447), mAcon2 (110187758), Irp-1B (110189030), 110191360. Then: Isocitrate <=> cis-Aconitate + H2O (R01900, EC 4.2.1.3). Catalysed by aconitate hydratase: Irp-1A, mAcon1, mAcon2, Irp-1B, 110191360. Alternatively: Citrate <=> Isocitrate (R01324, EC 4.2.1.3). Catalysed by aconitate hydratase: Irp-1A, mAcon1, mAcon2, Irp-1B, 110191360.
(3) Isocitrate => 2-Oxoglutarate. Isocitrate + NADP+ <=> Oxalosuccinate + NADPH + H+ (R01899, EC 1.1.1.42). Catalysed by isocitrate dehydrogenase: Idh (110190549). Then: Oxalosuccinate <=> 2-Oxoglutarate + CO2 (R00268, EC 1.1.1.42). Catalysed by isocitrate dehydrogenase: Idh. Alternatively: Isocitrate + NADP+ <=> 2-Oxoglutarate + CO2 + NADPH + H+ (R00267, EC 1.1.1.42). Catalysed by isocitrate dehydrogenase: Idh. Alternatively: Isocitrate + NAD+ <=> 2-Oxoglutarate + CO2 + NADH + H+ (R00709, EC 1.1.1.41). Catalysed by isocitrate dehydrogenase (NAD+): 110178158, 110179761, Idh3a (110180147), Idh3g (110187008), 110190429, Idh3b (110191167).

Reaction sequence 4:
(1) 3-Phospho-D-glycerate <=> 3-Phosphonooxypyruvate. 3-Phospho-D-glycerate + NAD+ <=> 3-Phosphonooxypyruvate + NADH + H+ (R01513, EC 1.1.1.95). Catalysed by D-3-phosphoglycerate dehydrogenase / 2-oxoglutarate reductase: 110183151.
(2) 3-Phosphonooxypyruvate <=> O-Phospho-L-serine. O-Phospho-L-serine + 2-Oxoglutarate <=> 3-Phosphonooxypyruvate + L-Glutamate (R04173, EC 2.6.1.52). Catalysed by phosphoserine aminotransferase: 110186945.
(3) O-Phospho-L-serine => L-Serine. O-Phospho-L-serine + H2O <=> L-Serine + Orthophosphate (R00582, EC 3.1.3.3). Catalysed by phosphoserine phosphatase: aay (110190632).

Reaction sequence 5:
(1) L-Glutamate => L-Glutamyl 5-phosphate. ATP + L-Glutamate <=> ADP + L-Glutamyl 5-phosphate (R00239, EC 2.7.2.11). Catalysed by delta-1-pyrroline-5-carboxylate synthetase: P5CS (110179842).
(2) L-Glutamyl 5-phosphate => L-Glutamate 5-semialdehyde. L-Glutamate 5-semialdehyde + Orthophosphate + NADP+ <=> L-Glutamyl 5-phosphate + NADPH + H+ (R03313, EC 1.2.1.41). Catalysed by delta-1-pyrroline-5-carboxylate synthetase: P5CS.
(3) L-Glutamate 5-semialdehyde => (S)-1-Pyrroline-5-carboxylate. L-Glutamate 5-semialdehyde <=> (S)-1-Pyrroline-5-carboxylate + H2O (R03314). Non-enzymatic.
(4) (S)-1-Pyrroline-5-carboxylate => L-Proline. L-Proline + NADP+ <=> (S)-1-Pyrroline-5-carboxylate + NADPH + H+ (R01251, EC 1.5.1.2). Catalysed by pyrroline-5-carboxylate reductase: P5cr-2 (110187851), P5cr (110191177).

Reaction sequence 6:
(1) L-Serine + L-Homocysteine => L-Cystathionine. L-Serine + L-Homocysteine <=> L-Cystathionine + H2O (R01290, EC 4.2.1.22). Catalysed by cystathionine beta-synthase: Cbs (110175927).
(2) L-Cystathionine => L-Cysteine. L-Cystathionine + H2O <=> L-Cysteine + Ammonia + 2-Oxobutanoate (R01001, EC 4.4.1.1). Catalysed by cystathionine gamma-lyase: 110189435.

Reaction sequence 7 (genes listed for only part of it):
(1) Ammonia => Carbamoyl phosphate. Reaction R00149. No gene is listed for this step.
(2) Carbamoyl phosphate + L-Ornithine => L-Citrulline. Reaction R01398. No gene is listed for this step.
(3) L-Citrulline + L-Aspartate => N-(L-Arginino)succinate. ATP + L-Citrulline + L-Aspartate <=> AMP + Diphosphate + N-(L-Arginino)succinate (R01954, EC 6.3.4.5). Catalysed by argininosuccinate synthase: Ass (110191772).
(4) N-(L-Arginino)succinate => L-Arginine + Fumarate. N-(L-Arginino)succinate <=> Fumarate + L-Arginine (R01086, EC 4.3.2.1). Catalysed by argininosuccinate lyase: 110180604, Argl (110183016), 110183035.
(5) L-Arginine => L-Ornithine + Urea. L-Arginine + H2O <=> L-Ornithine + Urea (R00551, EC 3.5.3.1). Catalysed by arginase: arg (110183078).

Further reactions:
3-Methyl-2-oxobutanoic acid <=> L-Valine. L-Valine + 2-Oxoglutarate <=> 3-Methyl-2-oxobutanoic acid + L-Glutamate (R01214, EC 2.6.1.42). Catalysed by branched-chain amino acid aminotransferase: Bcat (110184209).
(S)-3-Methyl-2-oxopentanoic acid <=> L-Isoleucine. L-Isoleucine + 2-Oxoglutarate <=> (S)-3-Methyl-2-oxopentanoic acid + L-Glutamate (R02199, EC 2.6.1.42). Catalysed by branched-chain amino acid aminotransferase: Bcat.
L-Threonine => 2-Oxobutanoate. L-Threonine <=> 2-Oxobutanoate + Ammonia (R00996, EC 4.3.1.19). Catalysed by threonine dehydratase: Srr (110188002).
L-Methionine => S-Adenosyl-L-methionine. Orthophosphate + Diphosphate + S-Adenosyl-L-methionine <=> ATP + L-Methionine + H2O (R00177, EC 2.5.1.6). Catalysed by S-adenosylmethionine synthetase: Sam-S (110177095).
N-Acetylornithine => L-Ornithine. N-Acetylornithine + H2O <=> Acetate + L-Ornithine (R00669, EC 3.5.1.14). Catalysed by aminoacylase: 110191004, 110191006, 110191023, 110191242, 110191243, 110191244, 110191245, 110191246, 110191359.
D-Fructose 6-phosphate <=> D-Fructose 1,6-bisphosphate. ATP + D-Fructose 6-phosphate <=> ADP + D-Fructose 1,6-bisphosphate (R00756, EC 2.7.1.11). Catalysed by 6-phosphofructokinase 1: Pfk (110178005).
D-Fructose 1,6-bisphosphate <=> D-Glyceraldehyde 3-phosphate. D-Fructose 1,6-bisphosphate <=> Glycerone phosphate + D-Glyceraldehyde 3-phosphate (R01068, EC 4.1.2.13). Catalysed by fructose-bisphosphate aldolase, class I: Ald2 (110186172), Ald1 (110186241).
Phenylpyruvate => L-Phenylalanine. L-Phenylalanine + 2-Oxoglutarate <=> Phenylpyruvate + L-Glutamate (R00694, EC 2.6.1.1). Catalysed by aspartate aminotransferase, cytoplasmic: Got1 (110189258); aspartate aminotransferase, mitochondrial: Got2 (110181292).
3-(4-Hydroxyphenyl)pyruvate => L-Tyrosine. L-Tyrosine + 2-Oxoglutarate <=> 3-(4-Hydroxyphenyl)pyruvate + L-Glutamate (R00734, EC 2.6.1.1). Catalysed by aspartate aminotransferase, cytoplasmic: Got1; aspartate aminotransferase, mitochondrial: Got2.
D-Ribose 5-phosphate => 5-Phospho-alpha-D-ribose 1-diphosphate. ATP + D-Ribose 5-phosphate <=> AMP + 5-Phospho-alpha-D-ribose 1-diphosphate (R01049, EC 2.7.6.1). Catalysed by ribose-phosphate pyrophosphokinase: Prps (110190777).
Pyruvate => Oxaloacetate. ATP + Pyruvate + HCO3- <=> ADP + Orthophosphate + Oxaloacetate (R00344, EC 6.4.1.1). Catalysed by pyruvate carboxylase: PCB (110189251).
L-Aspartate <=> Oxaloacetate. L-Aspartate + 2-Oxoglutarate <=> Oxaloacetate + L-Glutamate (R00355, EC 2.6.1.1). Catalysed by aspartate aminotransferase, cytoplasmic: Got1; aspartate aminotransferase, mitochondrial: Got2.
L-Aspartate => L-Asparagine. ATP + L-Aspartate + L-Glutamine + H2O <=> AMP + Diphosphate + L-Asparagine + L-Glutamate (R00578, EC 6.3.5.4). Catalysed by asparagine synthase (glutamine-hydrolysing): AsnS (110189944), 110190067.
L-Glutamate => L-Glutamine. ATP + L-Glutamate + Ammonia <=> ADP + Orthophosphate + L-Glutamine (R00253, EC 6.3.1.2). Catalysed by glutamine synthetase: Gs2 (110176019), Gs1 (110177034).
L-Threonine <=> Glycine. L-Threonine <=> Glycine + Acetaldehyde (R00751, EC 4.1.2.48). Catalysed by threonine aldolase: 110184652.
Glycine <=> L-Serine. 5,10-Methylenetetrahydrofolate + Glycine + H2O <=> Tetrahydrofolate + L-Serine (R00945, EC 2.1.2.1). Catalysed by glycine hydroxymethyltransferase: Shmt (110181477).
L-Serine => Pyruvate. L-Serine <=> Pyruvate + Ammonia (R00220, EC 4.3.1.19). Catalysed by threonine dehydratase: Srr.
2-Oxoglutarate <=> L-Glutamate. L-Alanine + 2-Oxoglutarate <=> Pyruvate + L-Glutamate (R00258, EC 2.6.1.2). Catalysed by alanine transaminase: 110184208.
(S)-1-Pyrroline-5-carboxylate => L-Proline. L-Proline + NAD+ <=> (S)-1-Pyrroline-5-carboxylate + NADH + H+ (R01248, EC 1.5.1.2). Catalysed by pyrroline-5-carboxylate reductase: P5cr-2, P5cr.
L-Phenylalanine => L-Tyrosine. Tetrahydrobiopterin + L-Phenylalanine + Oxygen <=> Dihydrobiopterin + L-Tyrosine + H2O (R01795, EC 1.14.16.1). Catalysed by phenylalanine-4-hydroxylase: Hn (110189122).
L-Leucine <=> 4-Methyl-2-oxopentanoate. L-Leucine + 2-Oxoglutarate <=> 4-Methyl-2-oxopentanoate + L-Glutamate (R01090, EC 2.6.1.42). Catalysed by branched-chain amino acid aminotransferase: Bcat.

Other genes on the map:
110190291: glutamate synthase [NADH], amyloplastic isoform X1 [K00264; EC 1.4.1.14]

The pathway described above: Biosynthesis of amino acids - Drosophila serrata
KEGG pathway dsr01230
Class: Pathway map

This map presents a modular architecture of the biosynthesis pathways of twenty amino acids, which may be viewed as consisting of the core part and its extensions. The core part is the KEGG module for conversion of three-carbon compounds from glyceraldehyde-3P to pyruvate, together with the pathways around serine and glycine. This KEGG module is the most conserved one in the KEGG MODULE database and is found in almost all the completely sequenced genomes. The extensions are the pathways containing the reaction modules RM001, RM033, RM032, and RM002 for biosynthesis of branched-chain amino acids (left) and basic amino acids (bottom), and the pathways for biosynthesis of histidine and aromatic amino acids (top right). It is interesting to note that the so-called essential amino acids that cannot be synthesized in human and other organisms generally appear in these extensions. Furthermore, the bottom extension of basic amino acids appears to be most divergent containing multiple pathways for lysine biosynthesis and multiple gene sets for arginine biosynthesis.

Modules complete in this genome:
Serine biosynthesis, glycerate-3P => serine (M00020)
Cysteine biosynthesis, homocysteine + serine => cysteine (M00338)
Citrate cycle, first carbon oxidation, oxaloacetate => 2-oxoglutarate (M00010)
Glycolysis, core module involving three-carbon compounds (M00002)
PRPP biosynthesis, ribose-5P => PRPP (M00005)
Pentose phosphate pathway, non-oxidative phase, fructose-6P => ribose-5P (M00007)
Proline biosynthesis, glutamate => proline (M00015)
